IAA biosynthesis in Ralstonia pseudosolanacearum GMI1000
Subsystem of Ralstonia solanacearum GMI1000 iRP1476 (SysBioInra/RBApy), a genome-scale metabolic model of Ralstonia pseudosolanacearum GMI1000. It holds 4 reactions and 6 genes.

1. amidase, EC 3.5.1.4
   Indole 3 acetamide + H2O → Ammonium + Indole 3 acetate  (cytoplasm)
   Genes: RSc0589

2. L Tryptophan oxigenase decarboxylating, EC 1.13.12.3
   Dioxygen + L_Tryptophan → CO2 + H2O + Indole 3 acetamide  (extracellular)
   Genes: RSc3151

3. nitrilase, EC 3.5.5.1
   2 H2O + Indole 3 acetonitrile → Indole 3 acetate + Ammonium  (cytoplasm)
   Genes: (RSc2658) or (RSc1823)

4. aldehyde dehydrogenase indole 3 acetaldehyde NAD, EC 1.2.1.3
   H2O + NAD+ + Indole 3 acetaldehyde → 2 proton H + Indole 3 acetate + Nicotinamide adenine dinucleotide reduced  (cytoplasm)
   Genes: (RSc2110) or (RSc2350)

Genes: RSc0589, RSc3151, RSc2658, RSc1823, RSc2110, RSc2350